Generated by homology with MetaCyc database (JunGeng/Microbiota-D3): reductive TCA cycle II
Organism: Ruminococcus bromii
4 reactions and 6 genes.

1. fumarase;fumarate hydratase;fumarase C;fumarase A;fumarase B, EC 4.2.1.2
   (S)-malate <=> fumarate + H2O  (system)
   Genes: WP_092975092.1

2. citrate hydro-lyase;citrate dehydratase;citrate hydro-lyase (cis-aconitate-forming);aconitase;aconitate hydratase;Cytoplasmic aconitate hydratase
   citrate <=> cis-aconitate + H2O  (system)
   Genes: WP_092974540.1

3. D-threo-isocitrate hydro-lyase (cis-aconitate-forming);aconitate hydratase;aconitase
   cis-aconitate + H2O <=> D-threo-isocitrate  (system)
   Genes: WP_092974540.1

4. pyruvate synthase;pyruvate:ferredoxin oxidoreductase;pyruvate ferredoxin oxidoreductase;pyruvate-ferredoxin oxidoreductase, EC 1.2.7.1
   CoA + 2 Oxidized-ferredoxins + pyruvate <=> acetyl-CoA + CO2 + H+ + 2 Reduced-ferredoxins  (system)
   Genes: WP_092978022.1 or WP_092978026.1 or WP_092978028.1 or WP_092978996.1